AGORA 1.03 Arthrobacter castelli DSM 16402: Fatty acid oxidation
Organism: Arthrobacter castelli DSM 16402
8 reactions and 9 genes.

- Acetyl-CoA + Butanoyl-CoA <-> 3-Oxohexanoyl-CoA + CoA in the cytosol. acetyl-CoA C-acyltransferase (butanoyl-CoA) (r) (EC 2.3.1.16, 2.3.1.9), encoded by (g.207043.CDS.21 or g.207043.CDS.3607 or g.207043.CDS.628 or g.207043.CDS.2462 or g.207043.CDS.1937) or (g.207043.CDS.2462 or g.207043.CDS.1937 or g.207043.CDS.3607 or g.207043.CDS.628 or g.207043.CDS.21).
- Acetyl-CoA + Hexanoyl-CoA (n-C6:0CoA) <-> 3-Oxooctanoyl-CoA + CoA in the cytosol. acetyl-CoA C-acyltransferase (hexanoyl-CoA) (r) (EC 2.3.1.9), encoded by g.207043.CDS.3607 or g.207043.CDS.628 or g.207043.CDS.21 or g.207043.CDS.2462 or g.207043.CDS.1937.
- Acetyl-CoA + Octanoyl-CoA (n-C8:0CoA) <-> 3-Oxodecanoyl-CoA + CoA in the cytosol. acetyl-CoA C-acyltransferase (octanoyl-CoA) (r) (EC 2.3.1.16, 2.3.1.9), encoded by g.207043.CDS.21 or g.207043.CDS.3607 or g.207043.CDS.628 or g.207043.CDS.1937 or g.207043.CDS.2462.
- Acetyl-CoA + Decanoyl-CoA (n-C10:0CoA) <-> 3-Oxododecanoyl-CoA + CoA in the cytosol. acetyl-CoA C-acyltransferase (decanoyl-CoA) (r) (EC 2.3.1.9), encoded by g.207043.CDS.628 or g.207043.CDS.3607 or g.207043.CDS.21 or g.207043.CDS.1937 or g.207043.CDS.2462.
- Acetyl-CoA + Dodecanoyl-CoA (n-C12:0CoA) <-> 3-Oxotetradecanoyl-CoA + CoA in the cytosol. acetyl-CoA C-acyltransferase (dodecanoyl-CoA) (r) (EC 2.3.1.16, 2.3.1.9), encoded by g.207043.CDS.628 or g.207043.CDS.3607 or g.207043.CDS.21 or g.207043.CDS.2462 or g.207043.CDS.1937.
- Acetyl-CoA + Tetradecanoyl-CoA (n-C14:0CoA) <-> 3-oxopalmitoyl-CoA(4-) + CoA in the cytosol. acetyl-CoA C-acyltransferase (tetradecanoyl-CoA) (r) (EC 2.3.1.155, 2.3.1.16, 2.3.1.9), encoded by g.207043.CDS.21 or g.207043.CDS.3607 or g.207043.CDS.628 or g.207043.CDS.1937 or g.207043.CDS.2462.
- acyl carrier protein + Acetyl-CoA <-> Acetyl-ACP + CoA in the cytosol. Acetyl Coenzyme A Acp Transacylase (EC 2.3.1.-, 2.3.1.179, 2.3.1.180), encoded by g.207043.CDS.204 and (g.207043.CDS.1502 or g.207043.CDS.399).
- acyl carrier protein + Malonyl-CoA <-> CoA + Malonyl-[acyl-carrier protein] in the cytosol. Malonyl Coenzyme A-Acp Transacylase (EC 2.3.1.-, 2.3.1.0, 2.3.1.39), encoded by g.207043.CDS.551.

Genes: g.207043.CDS.21, g.207043.CDS.3607, g.207043.CDS.628, g.207043.CDS.2462, g.207043.CDS.1937, g.207043.CDS.204, g.207043.CDS.1502, g.207043.CDS.399, g.207043.CDS.551